Cysteine and methionine metabolism in Arabidopsis thaliana
Subsystem of Model Exported from COBRA Toolbox (emilpaulitz/PCM), a genome-scale metabolic model of Arabidopsis thaliana. It holds 25 reactions and 34 genes.

reaction | equation | compartment | EC | gene rule | PMID
R00480: ATP:L-aspartate 4-phosphotransferase | Adenosine 5-triphosphate + Aspartate → Adenosine 5-diphosphate + Aspartyl-4-phosphate | chloroplast | 2.7.2.4 | LOC11410334 or LOC11438559 or lcl_NC_053048.1_prot_XP_003624490.2_2935 or lcl_NC_053048.1_prot_XP_024627012.1_2936 or lcl_NC_053048.1_prot_XP_024627013.1_2937 | -
R02291: L-Aspartate-4-semialdehyde:NADP+ oxidoreductase (phosphorylating) | NADP+ + Orthophosphate + Aspartate 4-semialdehyde ⇌ NADPH + H+, proton + Aspartyl-4-phosphate | chloroplast | 1.2.1.11 | LOC11415757 | -
R00895: L-Cysteine:2-oxoglutarate aminotransferase | alpha-Ketoglutarate, 2-Oxoglutarate + H+, proton + Cysteine ⇌ Glutamate + Mercaptopyruvate | chloroplast | 2.6.1.1 | LOC25481947 or lcl_NC_053042.1_prot_XP_013465824.1_359 | -
R04173: 3-Phosphoserine:2-oxoglutarate aminotransferase | alpha-Ketoglutarate, 2-Oxoglutarate + O-Phosphoserine ⇌ Glutamate + 3-Phosphohydroxypyruvate | chloroplast | 2.6.1.52 | LOC11443166 or lcl_NC_053049.1_prot_XP_003629163.1_3143 | -
R01513: 3-Phospho-D-glycerate:NAD+ 2-oxidoreductase | NAD+ + 3-Phosphoglycerate ⇌ NADH + H+, proton + 3-Phosphohydroxypyruvate | chloroplast | 1.1.1.95 | LOC25485421 or lcl_NC_053042.1_prot_XP_013470073.1_5610 | -
R01773: L-Homoserine:NAD+ oxidoreductase | NAD+ + Homoserine ⇌ NADH + H+, proton + Aspartate 4-semialdehyde | chloroplast | 1.1.1.3 | - | -
R07274: O-phospho-L-serine:hydrogen-sulfide 2-amino-2-carboxyethyltransferase | H+, proton + Hydrosulfide + O-Phosphoserine → Orthophosphate + Cysteine | chloroplast | 2.5.1.47 | LOC11436945 or LOC11438453 or LOC11443458 or lcl_NC_053045.1_prot_XP_024638054.1_3820 | -
R00782: L-cysteine hydrogen-sulfide-lyase (deaminating; pyruvate-forming) | H2O, water + Cysteine → Ammonia + Pyruvate + H+, proton + Hydrosulfide | chloroplast | 4.4.1.1, 4.4.1.13, 4.4.1.28 | lcl_NC_053042.1_prot_XP_024634254.1_2994 | -
R01288: O4-succinyl-L-homoserine:hydrogen sulfide S-(3-amino-3-carboxypropyl)transferase; | H+, proton + Hydrosulfide + O-Succinyl-L-homoserine → Homocysteine + Succinate | chloroplast | 2.5.1.48 | - | -
R03260: O-succinyl-L-homoserine succinate-lyase (adding cysteine) | Cysteine + O-Succinyl-L-homoserine ⇌ Cystathionine + Succinate | chloroplast | 2.5.1.48 | - | -
R01286: L-cystathionine L-homocysteine-lyase (deaminating; pyruvate-forming) | H2O, water + Cystathionine → Ammonia + Pyruvate + Homocysteine | chloroplast | 4.4.1.13 | lcl_NC_053042.1_prot_XP_024634254.1_2994 | -
R04405: 5-Methyltetrahydropteroyltri-L-glutamate:L-homocysteine S-methyltransferase | Homocysteine + 5-Methyltetrahydropteroyltri-L-glutamate → L-Methionine + Tetrahydropteroyltri-L-glutamate | chloroplast | 2.1.1.14 | LOC11442193 or lcl_NC_053044.1_prot_XP_003601341.1_3358 or lcl_NC_053044.1_prot_XP_039687459.1_3359 or lcl_NC_053044.1_prot_XP_039687460.1_3360 | -
R00177: ATP:L-methionine S-adenosyltransferase | H2O, water + Adenosine 5-triphosphate + L-Methionine → Orthophosphate + Diphosphate, Pyrophosphate + S-Adenosylmethionine | chloroplast | 2.5.1.6 | GRMZM2G120302_T02.CDS or GRMZM2G120302_T01.CDS | -
R01290: L-serine hydro-lyase (adding homocysteine; L-cystathionine-forming) | Serine + Homocysteine ⇌ H2O, water + Cystathionine | chloroplast | 4.2.1.22 | GRMZM2G569855_T02.CDS or GRMZM2G155323_T02.CDS or GRMZM2G082185_T01.CDS or GRMZM2G569855_T01.CDS or GRMZM2G155323_T01.CDS | -
R01874: D-cysteine sulfide-lyase (deaminating; pyruvate-forming) | H2O, water + D-Cysteine → Ammonia + Pyruvate + H+, proton + Hydrosulfide | chloroplast | 4.4.1.15 | - | -
R01777: succinyl-CoA:L-homoserine O-succinyltransferase | H+, proton + Homoserine + Succinyl-CoA ⇌ CoA + O-Succinyl-L-homoserine | chloroplast | 2.3.1.46 | unknown gene | -
R00999: O-succinyl-L-homoserine succinate-lyase (deaminating; 2-oxobutanoate-forming) | H2O, water + O-Succinyl-L-homoserine → Ammonia + 2-Oxobutanoate + Succinate | chloroplast | 2.5.1.48 | - | -
R00897: O3-acetyl-L-serine:hydrogen-sulfide 2-amino-2-carboxyethyltransferase; | Hydrosulfide + O-Acetyl-L-serine → Acetate + Cysteine | chloroplast | 2.5.1.47 | LOC11436945 or LOC11438453 or LOC11443458 or lcl_NC_053045.1_prot_XP_024638054.1_3820 | -
R00903: cysteine racemase | Cysteine → D-Cysteine | chloroplast | 5.1.1.10 | unknown gene | -
R00192: S-adenosyl-L-homocysteine hydrolase | H2O, water + Adenosylhomocysteine → Homocysteine + Adenosine | chloroplast | 3.13.2.1 | Potri.001G320500 or Potri.017G059400 | -
R03105: 3-mercaptopyruvate:sulfide sulfurtransferase | Mercaptopyruvate + Thioredoxin → Pyruvate + 2 H+, proton + Hydrosulfide + Thioredoxin disulfide | chloroplast | 2.8.1.2 | - | -
R00586: acetyl-CoA:L-serine O-acetyltransferase | [FA0705] CoA 2:0 [Acetyl coenzyme A] + Serine → CoA + O-Acetyl-L-serine | chloroplast | 2.3.1.30 | LOC25489102 | -
R03132: O-acetyl-L-serine:thiosulfate 2-amino-2-carboxyethyltransferase | O-Acetyl-L-serine + Thiosulfate → Acetate + H+, proton + S-Sulfo-L-cysteine | chloroplast | 2.5.1.144 | CS26 | -
HSerK_h: H-Ser kinase | Adenosine 5-triphosphate + Homoserine → Adenosine 5-diphosphate + H+, proton + O-Phosphohomoserine | chloroplast | 2.7.1.39 | LOC11434404 | -
R00590: L-serine hydro-lyase | Serine → H2O, water + Dehydroalanine | chloroplast | 4.3.1.17 | P25306 | -